Cardiolipin Biosynthesis CL(8:0/11:0/i-15:0/18:0) (SMP0667804)

Organism: Rattus norvegicus
Category: Metabolite Pathway / Metabolic
Propagated by homology from SMP0226868

Summary:
Cardiolipin (CL) is an important component of the inner mitochondrial membrane where it constitutes about 20% of the total lipid composition. It is essential for the optimal function of numerous enzymes that are involved in mitochondrial energy metabolism (Wikipedia). Cardiolipin biosynthesis occurs mainly in the mitochondria, but there also exists an alternative synthesis route for CDP-diacylglycerol that takes place in the endoplasmic reticulum. This second route may supplement this pathway. All membrane-localized enzymes are coloured dark green in the image. First, dihydroxyacetone phosphate (or glycerone phosphate) from glycolysis is used by the cytosolic enzyme glycerol-3-phosphate dehydrogenase [NAD(+)] to synthesize sn-glycerol 3-phosphate. Second, the mitochondrial outer membrane enzyme glycerol-3-phosphate acyltransferase esterifies an acyl-group to the sn-1 position of sn-glycerol 3-phosphate to form 1-acyl-sn-glycerol 3-phosphate (lysophosphatidic acid or LPA). Third, the enzyme 1-acyl-sn-glycerol-3-phosphate acyltransferase converts LPA into phosphatidic acid (PA or 1,2-diacyl-sn-glycerol 3-phosphate) by esterifying an acyl-group to the sn-2 position of the glycerol backbone. PA is then transferred to the inner mitochondrial membrane to continue cardiolipin synthesis. Fourth, magnesium-dependent phosphatidate cytidylyltransferase catalyzes the conversion of PA into CDP-diacylglycerol. Fifth, CDP-diacylglycerol--glycerol-3-phosphate 3-phosphatidyltransferase synthesizes phosphatidylglycerophosphate (PGP). Sixth, phosphatidylglycerophosphatase and protein-tyrosine phosphatase dephosphorylates PGP to form phosphatidylglycerol (PG). Last, cardiolipin synthase catalyzes the synthesis of cardiolipin by transferring a phosphatidyl group from a second CDP-diacylglycerol to PG. It requires a divalent metal cation cofactor.

References:
PMID 15057822, PMID 22673903, PMID 15489334, PMID 15632090